Exchange/demand reaction in Prevotella stercorea DSM 18206
Subsystem of AGORA 1.03 Prevotella stercorea DSM 18206, a genome-scale metabolic model of Prevotella stercorea DSM 18206. It holds 105 reactions and 109 genes.

1. Demand for ATP, Cytosolic (DM_atp_c_)
   ATP + H2O => ADP + H+ + phosphate  (cytosol)

2. DNA replication (dreplication)
   => DNA replication  (cytosol)
   Genes: g.23116.CDS.1442 and g.23116.CDS.1973 and (g.23116.CDS.905 or g.23116.CDS.290 or g.23116.CDS.1516 or g.23116.CDS.768 or g.23116.CDS.949 or g.23116.CDS.2148) and unknown genes and g.23116.CDS.1201 and (g.23116.CDS.59 or g.23116.CDS.1709) and unknown genes and (g.23116.CDS.55 or g.23116.CDS.2387 or g.23116.CDS.274 or g.23116.CDS.801 or g.23116.CDS.1287) and unknown gene and g.23116.CDS.2279 and unknown gene and g.23116.CDS.755 and (g.23116.CDS.1384 or g.23116.CDS.2183) and g.23116.CDS.907 and g.23116.CDS.665 and g.23116.CDS.1789 and g.23116.CDS.1544 and g.23116.CDS.560 and unknown gene and g.23116.CDS.1304 and g.23116.CDS.1846

3. Protein biosynthesis (pbiosynthesis)
   => Protein biosynthesis  (cytosol)
   Genes: g.23116.CDS.136 and g.23116.CDS.1030 and g.23116.CDS.1223 and g.23116.CDS.1571 and g.23116.CDS.1648 and g.23116.CDS.321 and g.23116.CDS.917 and g.23116.CDS.1479 and g.23116.CDS.1885 and g.23116.CDS.1738 and g.23116.CDS.266 and g.23116.CDS.1457 and g.23116.CDS.153 and g.23116.CDS.610 and g.23116.CDS.2052 and g.23116.CDS.952 and g.23116.CDS.1550 and g.23116.CDS.1204 and g.23116.CDS.2418 and g.23116.CDS.2065 and g.23116.CDS.193 and g.23116.CDS.1431 and g.23116.CDS.526 and unknown gene and g.23116.CDS.2280 and unknown gene and g.23116.CDS.1510 and g.23116.CDS.1526 and g.23116.CDS.2341 and g.23116.CDS.1996 and g.23116.CDS.1268 and g.23116.CDS.349 and g.23116.CDS.1994 and g.23116.CDS.868 and g.23116.CDS.2190 and g.23116.CDS.1976 and g.23116.CDS.2037 and g.23116.CDS.176 and g.23116.CDS.1071 and g.23116.CDS.1301 and g.23116.CDS.1878 and g.23116.CDS.2320 and unknown gene and g.23116.CDS.237 and g.23116.CDS.1170 and g.23116.CDS.1065 and g.23116.CDS.1190 and g.23116.CDS.972 and g.23116.CDS.2059 and g.23116.CDS.1641 and g.23116.CDS.1368 and g.23116.CDS.1930 and unknown gene and g.23116.CDS.1329 and g.23116.CDS.2256 and g.23116.CDS.213 and g.23116.CDS.1636 and unknown gene and g.23116.CDS.456 and g.23116.CDS.728 and g.23116.CDS.1631 and g.23116.CDS.1436 and g.23116.CDS.1405 and g.23116.CDS.1057 and g.23116.CDS.2272 and unknown gene and g.23116.CDS.1877 and g.23116.CDS.744 and g.23116.CDS.718 and g.23116.CDS.1600 and g.23116.CDS.1804 and g.23116.CDS.776 and g.23116.CDS.966 and g.23116.CDS.2251 and g.23116.CDS.1649 and g.23116.CDS.1798 and g.23116.CDS.1103

4. RNA transcription (rtranscription)
   => RNA transcription  (cytosol)
   Genes: g.23116.CDS.1147 and (g.23116.CDS.1920 or g.23116.CDS.1828) and g.23116.CDS.2460 and unknown gene and g.23116.CDS.1707 and unknown gene and g.23116.CDS.1511 and g.23116.CDS.535 and g.23116.CDS.490 and unknown gene and g.23116.CDS.1351 and g.23116.CDS.588 and g.23116.CDS.2468

Boundary reactions, cytosol, leaves the system: cardiolipin (tetratetradecanoyl, n-C14:0); cardiolipin (tetraoctadecanoyl, n-C18:0); cardiolipin (14-methyl-hexadecanoyl, anteiso-C17); cardiolipin (15-methyl-hexadecanoyl, iso-C17); KDO(2)-lipid IV(A) with laurate.

Boundary reactions, cytosol, both ways: 4,5-dihydroxy-2,3-pentanedione; Produced biomass.

Boundary reactions, extracellular space, both ways: meso-2,6-Diaminoheptanedioate; 2-Oxobutanoate; 4-hydroxybenzoate; acetate; N-acetyl-D-mannosamine; Adenine; Adenosine; Adenosylcobalamin; L-alanine; L-argininium(1+); L-asparagine; calcium(2+); Cob(I)alamin; Cob(II)alamin; Cadmium; Citrate; Chloride; carbon dioxide; Co2+; chromate; cytosine; Cu2+; L-cysteine; Cytidine; 2-deoxyadenosine; Deoxycytidine; laurate; Deoxyguanosine; Deoxyinosine; Deoxyuridine; Fe2+; Fe3+; Formate; glycolaldehyde; D-glucose; L-glutamate(1-); Glycine; Glycerol; Guanosine; Oxidized glutathione; Guanine; proton; Water; Hg2+; L-histidine; Hypoxanthine; L-isoleucine; Inosine; Isocaproate; Isovalerate, 3-Methylbutanoate; potassium; Lactose; L-leucine; L-lysinium(1+); Maltose; D-Mannose; mannotriose (beta-1,4); L-methionine; magnesium; Mn2+; Menaquinone 8; Sodium; Nicotinate; Nicotinamide; Ammonium; O2; octadecanoate (n-C18:0); Lead; L-phenylalanine; Protoheme; hydrogenphosphate; (R)-Pantothenate; propionate; Diphosphate; L-proline; Raffinose; Riboflavin; Siroheme; sulfate; Spermidine; Stachyose; Succinate; Sucrose; Thiamin; L-threonine; Thymidine; L-tryptophan; tetradecanoate (n-C14:0); L-tyrosine; uracil; Uridine; L-valine; Xanthine; Zinc.

Genes: g.23116.CDS.1442, g.23116.CDS.1973, g.23116.CDS.905, g.23116.CDS.290, g.23116.CDS.1516, g.23116.CDS.768, g.23116.CDS.949, g.23116.CDS.2148, g.23116.CDS.1201, g.23116.CDS.59, g.23116.CDS.1709, g.23116.CDS.55, g.23116.CDS.2387, g.23116.CDS.274, g.23116.CDS.801, g.23116.CDS.1287, g.23116.CDS.2279, g.23116.CDS.755, g.23116.CDS.1384, g.23116.CDS.2183, g.23116.CDS.907, g.23116.CDS.665, g.23116.CDS.1789, g.23116.CDS.1544, g.23116.CDS.560, g.23116.CDS.1304, g.23116.CDS.1846, g.23116.CDS.136, g.23116.CDS.1030, g.23116.CDS.1223, g.23116.CDS.1571, g.23116.CDS.1648, g.23116.CDS.321, g.23116.CDS.917, g.23116.CDS.1479, g.23116.CDS.1885, g.23116.CDS.1738, g.23116.CDS.266, g.23116.CDS.1457, g.23116.CDS.153, g.23116.CDS.610, g.23116.CDS.2052, g.23116.CDS.952, g.23116.CDS.1550, g.23116.CDS.1204, g.23116.CDS.2418, g.23116.CDS.2065, g.23116.CDS.193, g.23116.CDS.1431, g.23116.CDS.526, g.23116.CDS.2280, g.23116.CDS.1510, g.23116.CDS.1526, g.23116.CDS.2341, g.23116.CDS.1996, g.23116.CDS.1268, g.23116.CDS.349, g.23116.CDS.1994, g.23116.CDS.868, g.23116.CDS.2190, g.23116.CDS.1976, g.23116.CDS.2037, g.23116.CDS.176, g.23116.CDS.1071, g.23116.CDS.1301, g.23116.CDS.1878, g.23116.CDS.2320, g.23116.CDS.237, g.23116.CDS.1170, g.23116.CDS.1065, g.23116.CDS.1190, g.23116.CDS.972, g.23116.CDS.2059, g.23116.CDS.1641, g.23116.CDS.1368, g.23116.CDS.1930, g.23116.CDS.1329, g.23116.CDS.2256, g.23116.CDS.213, g.23116.CDS.1636, g.23116.CDS.456, g.23116.CDS.728, g.23116.CDS.1631, g.23116.CDS.1436, g.23116.CDS.1405, g.23116.CDS.1057, g.23116.CDS.2272, g.23116.CDS.1877, g.23116.CDS.744, g.23116.CDS.718, g.23116.CDS.1600, g.23116.CDS.1804, g.23116.CDS.776, g.23116.CDS.966, g.23116.CDS.2251, g.23116.CDS.1649, g.23116.CDS.1798, g.23116.CDS.1103, g.23116.CDS.1147, g.23116.CDS.1920, g.23116.CDS.1828, g.23116.CDS.2460, g.23116.CDS.1707, g.23116.CDS.1511, g.23116.CDS.535, g.23116.CDS.490, g.23116.CDS.1351, g.23116.CDS.588, g.23116.CDS.2468